Folate Biosynthesis (SMP0436088)

Organism: Capnocytophaga ochracea DSM 7271
Category: Metabolite Pathway / Metabolic
Propagated by homology from SMP0000925

Summary:
The biosynthesis of folic acid begins as a product of purine nucleotides de novo biosynthesis pathway. Purine nucleotides are involved in a reaction with water through a GTP cyclohydrolase 1 protein complex, resulting in a hydrogen ion, formic acid and 7,8-dihydroneopterin 3-triphosphate. The latter compound is dephosphorylated through a dihydroneopterin triphosphate pyrophosphohydrolase resulting in the release of a pyrophosphate, hydrogen ion and 7,8-dihydroneopterin 3-phosphate. The latter product reacts with water spontaneously resulting in the release of a phosphate and a 7,8 -dihydroneopterin. 7,8 -dihydroneopterin reacts with a dihydroneopterin aldolase, releasing a glycoaldehyde and 6-hydroxymethyl-7,9-dihydropterin. Continuing, 6-hydroxymethyl-7,9-dihydropterin is phosphorylated with a ATP-driven 6-hydroxymethyl-7,8-dihydropterin pyrophosphokinase resulting in a (2-amino-4-hydroxy-7,8-dihydropteridin-6-yl)methyl diphosphate. Chorismate is metabolized by reacting with L-glutamine through a 4-amino-4-deoxychorismate synthase resulting in L-glutamic acid and 4-amino-4-deoxychorismate. The latter product is then catalyzed via an aminodeoxychorismate lyase resulting in pyruvic acid, hydrogen ion and p-aminobenzoic acid. (2-amino-4-hydroxy-7,8-dihydropteridin-6-yl)methyl diphosphate and p-aminobenzoic acid react with the help of a dihydropteroate synthase resulting in pyrophosphate and 7,8-dihydropteroic acid. This compound then reacts with L-glutamic acid through an ATP driven bifunctional folylpolyglutamate synthease / dihydrofolate synthease resulting in a 7,8-dihydrofolate monoglutamate. 7,8-dihydrofolate monoglutamate is then reduced via a NADPH mediated dihydrofolate reductase resulting in a tetrahydrofate which will continue and become a metabolite of the folate pathway